Pathway: Nucleotide metabolism - Oenanthe melanoleuca (Eastern black-eared wheatear)
KEGG pathway oma01232
Organism: Oenanthe melanoleuca (Eastern black-eared wheatear) (Eukaryotes > Animals > Birds > Passeriformes)
The steps and any description are KEGG's general ones. This genome's genes are matched to them by orthology.
Class: Pathway map

[Deoxyribonucleotide biosynthesis, ADP/GDP/CDP/UDP => dATP/dGTP/dCTP/dUTP (module M00053, complete in this genome)]
1) ADP => dADP. dADP + Thioredoxin disulfide + H2O <=> Thioredoxin + ADP (R02017, EC 1.17.4.1). Catalysed by ribonucleoside-diphosphate reductase subunit M1: RRM1 (130251859); ribonucleoside-diphosphate reductase subunit M2: RRM2B (130249967), RRM2 (130251703).
2) dADP <=> dATP. ATP + dADP <=> ADP + dATP (R01137, EC 2.7.4.6). Catalysed by nucleoside-diphosphate kinase: NME6 (130248720), NME7 (130258141), 130259116, 130259118, 130260639, 130260679; adenylate/nucleoside-diphosphate kinase: AK9 (130251103).
3) New starting compound: GDP => dGDP. dGDP + Thioredoxin disulfide + H2O <=> GDP + Thioredoxin (R02019, EC 1.17.4.1). Catalysed by ribonucleoside-diphosphate reductase subunit M1: RRM1; ribonucleoside-diphosphate reductase subunit M2: RRM2B, RRM2.
4) dGDP <=> dGTP. ATP + dGDP <=> ADP + dGTP (R01857, EC 2.7.4.6). Catalysed by nucleoside-diphosphate kinase: NME6, NME7, 130259116, 130259118, 130260639, 130260679; adenylate/nucleoside-diphosphate kinase: AK9.
5) New starting compound: CDP => dCDP. dCDP + Thioredoxin disulfide + H2O <=> Thioredoxin + CDP (R02024, EC 1.17.4.1). Catalysed by ribonucleoside-diphosphate reductase subunit M1: RRM1; ribonucleoside-diphosphate reductase subunit M2: RRM2B, RRM2.
6) dCDP <=> dCTP. ATP + dCDP <=> ADP + dCTP (R02326, EC 2.7.4.6). Catalysed by nucleoside-diphosphate kinase: NME6, NME7, 130259116, 130259118, 130260639, 130260679; adenylate/nucleoside-diphosphate kinase: AK9.
7) New starting compound: UDP <=> dUDP. dUDP + Thioredoxin disulfide + H2O <=> Thioredoxin + UDP (R02018, EC 1.17.4.1). Catalysed by ribonucleoside-diphosphate reductase subunit M1: RRM1; ribonucleoside-diphosphate reductase subunit M2: RRM2B, RRM2.
8) dUDP <=> dUTP. ATP + dUDP <=> ADP + dUTP (R02331, EC 2.7.4.6). Catalysed by nucleoside-diphosphate kinase: NME6, NME7, 130259116, 130259118, 130260639, 130260679; adenylate/nucleoside-diphosphate kinase: AK9.

[Adenine ribonucleotide degradation, AMP => Urate (module M00958, complete in this genome)]
1) AMP => IMP. AMP + H2O <=> IMP + Ammonia (R00181, EC 3.5.4.6). Catalysed by AMP deaminase: AMPD3 (130254537), AMPD2 (130263606), AMPD1 (130263637).
2) IMP => Inosine. IMP + H2O <=> Inosine + Orthophosphate (R01126, EC 3.1.3.5). Catalysed by 5'-nucleotidase: NT5C1B (130251321), 130253939, NT5C2 (130254589), NT5M (130259338), NT5C (130260362), 130262012, NT5C1A (130262306); 5'-nucleotidase: NT5E (130250804).
3) From the substrate of step 1: AMP => Adenosine. AMP + H2O <=> Adenosine + Orthophosphate (R00183, EC 3.1.3.5). Catalysed by 5'-nucleotidase: NT5C1B, 130253939, NT5C2, NT5M, NT5C, 130262012, NT5C1A; 5'-nucleotidase: NT5E.
4) Adenosine => Inosine. Adenosine + H2O <=> Inosine + Ammonia (R01560, EC 3.5.4.4). Catalysed by adenosine deaminase: ADA (130261487); purine-nucleoside/S-methyl-5'-thioadenosine phosphorylase / adenosine deaminase: LACC1 (130258803); adenosine deaminase CECR1: ADA2 (130262161).
5) Inosine <=> Hypoxanthine. Inosine + Orthophosphate <=> Hypoxanthine + alpha-D-Ribose 1-phosphate (R01863, EC 2.4.2.1). Catalysed by purine-nucleoside phosphorylase: 130257634, PNP (130263297); purine-nucleoside/S-methyl-5'-thioadenosine phosphorylase / adenosine deaminase: LACC1.
6) Hypoxanthine => Xanthine. Hypoxanthine + NAD+ + H2O <=> Xanthine + NADH + H+ (R01768, EC 1.17.1.4). Catalysed by xanthine dehydrogenase/oxidase: XDH (130250616). Alternatively: Hypoxanthine + Oxygen + H2O <=> Xanthine + Hydrogen peroxide (R01769, EC 1.17.3.2). Catalysed by xanthine dehydrogenase/oxidase: XDH.
7) Xanthine => Urate. Xanthine + NAD+ + H2O <=> Urate + NADH + H+ (R02103, EC 1.17.1.4). Catalysed by xanthine dehydrogenase/oxidase: XDH. Alternatively: Xanthine + H2O + Oxygen <=> Urate + Hydrogen peroxide (R02107, EC 1.17.3.2). Catalysed by xanthine dehydrogenase/oxidase: XDH.

[Pyrimidine deoxyribonucleotide biosynthesis, UDP => dTTP (module M00938, complete in this genome)]
1) UDP <=> dUDP. Reaction R02018 (RRM1, RRM2B, RRM2), as in step 7 of module M00053.
2) dUDP <=> dUTP. Reaction R02331 (NME6, NME7, 130259116, 130259118, 130260639, 130260679, AK9), as in step 8 of module M00053.
3) dUTP => dUMP. dUTP + H2O <=> dUMP + Diphosphate (R02100, EC 3.6.1.23). Catalysed by dUTP diphosphatase: 130253219, DUT (130257435).
4) dUMP => dTMP. dUMP + 5,10-Methylenetetrahydrofolate <=> Dihydrofolate + dTMP (R02101, EC 2.1.1.45). Catalysed by thymidylate synthase: TYMS (130250130).
5) dTMP => dTDP. ATP + dTMP <=> ADP + dTDP (R02094, EC 2.7.4.9). Catalysed by dTMP kinase: DTYMK (130256597).
6) dTDP <=> dTTP. ATP + dTDP <=> ADP + dTTP (R02093, EC 2.7.4.6). Catalysed by nucleoside-diphosphate kinase: NME6, NME7, 130259116, 130259118, 130260639, 130260679; adenylate/nucleoside-diphosphate kinase: AK9.

[Adenine ribonucleotide biosynthesis, IMP => ADP,ATP (module M00049, complete in this genome)]
1) IMP => N6-(1,2-Dicarboxyethyl)-AMP. GTP + IMP + L-Aspartate <=> GDP + Orthophosphate + N6-(1,2-Dicarboxyethyl)-AMP (R01135, EC 6.3.4.4). Catalysed by adenylosuccinate synthase: ADSS2 (130250695), ADSS1 (130254116).
2) N6-(1,2-Dicarboxyethyl)-AMP => AMP. N6-(1,2-Dicarboxyethyl)-AMP <=> Fumarate + AMP (R01083, EC 4.3.2.2). Catalysed by adenylosuccinate lyase: ADSL (130248218).
3) AMP <=> ADP. ATP + AMP <=> 2 ADP (R00127, EC 2.7.4.3). Catalysed by adenylate kinase: AK7 (130253798), AK5 (130256036), AK4 (130256299), AK1 (130260015), AK8 (130260077), AK2 (130262157); adenylate kinase: AK6 (130264790); adenylate/nucleoside-diphosphate kinase: AK9. Alternatively: Nucleoside triphosphate + AMP <=> NDP + ADP (R00333, EC 2.7.4.10). Catalysed by nucleoside-triphosphate--adenylate kinase: AK3 (130265170).
4) ADP <=> ATP. ATP + NDP <=> ADP + Nucleoside triphosphate (R00331, EC 2.7.4.6). Catalysed by nucleoside-diphosphate kinase: NME6, NME7, 130259116, 130259118, 130260639, 130260679; adenylate/nucleoside-diphosphate kinase: AK9.

[Guanine ribonucleotide biosynthesis, IMP => GDP,GTP (module M00050, complete in this genome)]
1) IMP => Xanthosine 5'-phosphate. IMP + NAD+ + H2O <=> Xanthosine 5'-phosphate + NADH + H+ (R01130, EC 1.1.1.205). Catalysed by IMP dehydrogenase: IMPDH2 (130258430).
2) Xanthosine 5'-phosphate => GMP. ATP + Xanthosine 5'-phosphate + Ammonia <=> AMP + Diphosphate + GMP (R01230, EC 6.3.5.2). Catalysed by GMP synthase (glutamine-hydrolysing): GMPS (130256676). Alternatively: ATP + Xanthosine 5'-phosphate + L-Glutamine + H2O <=> AMP + Diphosphate + GMP + L-Glutamate (R01231, EC 6.3.5.2). Catalysed by GMP synthase (glutamine-hydrolysing): GMPS.
3) GMP <=> GDP. ATP + GMP <=> ADP + GDP (R00332, EC 2.7.4.8). Catalysed by guanylate kinase: GUK1 (130250352).
4) GDP <=> GTP. ATP + GDP <=> ADP + GTP (R00330, EC 2.7.4.6). Catalysed by nucleoside-diphosphate kinase: NME6, NME7, 130259116, 130259118, 130260639, 130260679; adenylate/nucleoside-diphosphate kinase: AK9.

[Pyrimidine ribonucleotide biosynthesis, UMP => UDP/UTP,CDP/CTP (module M00052, complete in this genome)]
1) UMP <=> UDP. ATP + UMP <=> ADP + UDP (R00158, EC 2.7.4.14). Catalysed by UMP-CMP kinase: CMPK1 (130256064); UMP-CMP kinase 2, mitochondrial: CMPK2 (130251683).
2) UDP <=> UTP. ATP + UDP <=> ADP + UTP (R00156, EC 2.7.4.6). Catalysed by nucleoside-diphosphate kinase: NME6, NME7, 130259116, 130259118, 130260639, 130260679; adenylate/nucleoside-diphosphate kinase: AK9.
3) UTP => CTP. ATP + UTP + Ammonia <=> ADP + Orthophosphate + CTP (R00571, EC 6.3.4.2). Catalysed by CTP synthase: CTPS2 (130250857), CTPS1 (130262188). Alternatively: ATP + UTP + L-Glutamine + H2O <=> ADP + Orthophosphate + CTP + L-Glutamate (R00573, EC 6.3.4.2). Catalysed by CTP synthase: CTPS2, CTPS1.
4) CTP <=> CDP. ATP + CDP <=> ADP + CTP (R00570, EC 2.7.4.6). Catalysed by nucleoside-diphosphate kinase: NME6, NME7, 130259116, 130259118, 130260639, 130260679; adenylate/nucleoside-diphosphate kinase: AK9.

[Guanine ribonucleotide degradation, GMP => Urate (module M00959, complete in this genome)]
1) GMP => Guanosine. GMP + H2O <=> Guanosine + Orthophosphate (R01227, EC 3.1.3.5). Catalysed by 5'-nucleotidase: NT5C1B, 130253939, NT5C2, NT5M, NT5C, 130262012, NT5C1A; 5'-nucleotidase: NT5E.
2) Guanosine <=> Guanine. Guanosine + Orthophosphate <=> Guanine + alpha-D-Ribose 1-phosphate (R02147, EC 2.4.2.1). Catalysed by purine-nucleoside phosphorylase: 130257634, PNP; purine-nucleoside/S-methyl-5'-thioadenosine phosphorylase / adenosine deaminase: LACC1.
3) Guanine => Xanthine. Guanine + H2O <=> Xanthine + Ammonia (R01676, EC 3.5.4.3). Catalysed by guanine deaminase: GDA (130265641).
4) Xanthine => Urate. Reaction R02103 (XDH), as in step 7 of module M00958. Alternatively: Reaction R02107 (XDH), as in step 7 of module M00958.

[Further reactions]
  ADP => AMP. ADP + H2O <=> AMP + Orthophosphate (R00122, EC 3.6.1.5). Catalysed by apyrase: ENTPD3 (130250070), ENTPD1 (130254918), ENTPD8 (130259986), 130260147.
  Adenine <=> AMP. AMP + Diphosphate <=> Adenine + 5-Phospho-alpha-D-ribose 1-diphosphate (R00190, EC 2.4.2.7). Catalysed by adenine phosphoribosyltransferase: APRT (130257933).
  Hypoxanthine => IMP. IMP + Diphosphate <=> Hypoxanthine + 5-Phospho-alpha-D-ribose 1-diphosphate (R01132, EC 2.4.2.8). Catalysed by hypoxanthine phosphoribosyltransferase: HPRT1 (130252972).
  GDP => GMP. GDP + H2O <=> GMP + Orthophosphate (R00328, EC 3.6.1.5, 3.6.1.6). Catalysed by apyrase: ENTPD3, ENTPD1, ENTPD8, 130260147; ectonucleoside triphosphate diphosphohydrolase 5/6: ENTPD6 (130251824), ENTPD5 (130254129); soluble calcium-activated nucleotidase 1: CANT1 (130260357); ectonucleoside triphosphate diphosphohydrolase 4: ENTPD4 (130261976).
  GMP => IMP. IMP + Ammonia + NADP+ <=> GMP + NADPH + H+ (R01134, EC 1.7.1.7). Catalysed by GMP reductase: GMPR (130249189).
  Deoxyguanosine => dGMP. ATP + Deoxyguanosine <=> ADP + dGMP (R01967, EC 2.7.1.113). Catalysed by deoxycitidine/deoxyadenosine/deoxyguanosine kinase: DCK (130252673), 130258975; deoxyguanosine kinase: DGUOK (130261908).
  dGMP => Deoxyguanosine. dGMP + H2O <=> Deoxyguanosine + Orthophosphate (R01968, EC 3.1.3.5, 3.1.3.89). Catalysed by 5'-nucleotidase: NT5C1B, 130253939, NT5C2, NT5M, NT5C, 130262012, NT5C1A; 5'-deoxynucleotidase: HDDC2 (130251474); 5'-nucleotidase: NT5E.
  Deoxyguanosine <=> Guanine. Deoxyguanosine + Orthophosphate <=> Guanine + 2-Deoxy-D-ribose 1-phosphate (R01969, EC 2.4.2.1). Catalysed by purine-nucleoside phosphorylase: 130257634, PNP.
  Guanine => GMP. GMP + Diphosphate <=> Guanine + 5-Phospho-alpha-D-ribose 1-diphosphate (R01229, EC 2.4.2.8). Catalysed by hypoxanthine phosphoribosyltransferase: HPRT1.
  dGMP <=> dGDP. ATP + dGMP <=> ADP + dGDP (R02090, EC 2.7.4.8). Catalysed by guanylate kinase: GUK1.
  CDP => CMP. CDP + H2O <=> CMP + Orthophosphate (R00514, EC 3.6.1.5). Catalysed by apyrase: ENTPD3, ENTPD1, ENTPD8, 130260147.
  UMP => Uridine. UMP + H2O <=> Uridine + Orthophosphate (R00963, EC 3.1.3.5). Catalysed by 5'-nucleotidase: NT5C1B, 130253939, NT5C2, NT5M, NT5C, 130262012, NT5C1A; 5'-nucleotidase: NT5E.
  Uridine => UMP. ATP + Uridine <=> ADP + UMP (R00964, EC 2.7.1.48). Catalysed by uridine kinase: 130251601, UCK2 (130256171), UCK1 (130260198), UCKL1 (130261404).
  Uridine => UMP. GTP + Uridine <=> GDP + UMP (R00968, EC 2.7.1.48). Catalysed by uridine kinase: 130251601, UCK2, UCK1, UCKL1.
  Uridine <=> Uracil. Uridine + Orthophosphate <=> Uracil + alpha-D-Ribose 1-phosphate (R01876, EC 2.4.2.3). Catalysed by uridine phosphorylase: UPP1 (130250052), UPP2 (130255763).
  CMP => Cytidine. CMP + H2O <=> Cytidine + Orthophosphate (R00511, EC 3.1.3.5, 3.1.3.91). Catalysed by 5'-nucleotidase: NT5C1B, 130253939, NT5C2, NT5M, NT5C, 130262012, NT5C1A; 5'-nucleotidase: NT5E; 7-methylguanosine nucleotidase: NT5C3A (130248882), NT5C3B (130264000).
  Cytidine => CMP. ATP + Cytidine <=> ADP + CMP (R00513, EC 2.7.1.48). Catalysed by uridine kinase: 130251601, UCK2, UCK1, UCKL1.
  CMP <=> CDP. ATP + CMP <=> ADP + CDP (R00512, EC 2.7.4.14). Catalysed by UMP-CMP kinase: CMPK1; UMP-CMP kinase 2, mitochondrial: CMPK2.
  Cytidine => CMP. GTP + Cytidine <=> GDP + CMP (R00517, EC 2.7.1.48). Catalysed by uridine kinase: 130251601, UCK2, UCK1, UCKL1.
  Cytidine => Uridine. Cytidine + H2O <=> Uridine + Ammonia (R01878, EC 3.5.4.5). Catalysed by cytidine deaminase: CDA (130261735).
  dCMP => dUMP. dCMP + H2O <=> dUMP + Ammonia (R01663, EC 3.5.4.12). Catalysed by dCMP deaminase: DCTD (130252904).
  dUMP => dUDP. ATP + dUMP <=> ADP + dUDP (R02098, EC 2.7.4.9). Catalysed by dTMP kinase: DTYMK.
  dUMP => Deoxyuridine. dUMP + H2O <=> Deoxyuridine + Orthophosphate (R02102, EC 3.1.3.5, 3.1.3.89). Catalysed by 5'-nucleotidase: NT5C1B, 130253939, NT5C2, NT5M, NT5C, 130262012, NT5C1A; 5'-deoxynucleotidase: HDDC2; 5'-nucleotidase: NT5E.
  Deoxyuridine => dUMP. ATP + Deoxyuridine <=> ADP + dUMP (R02099, EC 2.7.1.21). Catalysed by thymidine kinase: TK2 (130257859), TK1 (130260650).
  dCMP => Deoxycytidine. dCMP + H2O <=> Deoxycytidine + Orthophosphate (R01664, EC 3.1.3.5, 3.1.3.89). Catalysed by 5'-nucleotidase: NT5C1B, 130253939, NT5C2, NT5M, NT5C, 130262012, NT5C1A; 5'-deoxynucleotidase: HDDC2; 5'-nucleotidase: NT5E.
  Deoxycytidine => dCMP. ATP + Deoxycytidine <=> ADP + dCMP (R01666, EC 2.7.1.74). Catalysed by deoxycitidine/deoxyadenosine/deoxyguanosine kinase: DCK, 130258975.
  dCMP <=> dCDP. ATP + dCMP <=> ADP + dCDP (R01665, EC 2.7.4.14). Catalysed by UMP-CMP kinase: CMPK1; UMP-CMP kinase 2, mitochondrial: CMPK2.
  Deoxycytidine => Deoxyuridine. Deoxycytidine + H2O <=> Deoxyuridine + Ammonia (R02485, EC 3.5.4.5). Catalysed by cytidine deaminase: CDA.
  dTMP => Thymidine. dTMP + H2O <=> Thymidine + Orthophosphate (R01569, EC 3.1.3.5, 3.1.3.89). Catalysed by 5'-nucleotidase: NT5C1B, 130253939, NT5C2, NT5M, NT5C, 130262012, NT5C1A; 5'-deoxynucleotidase: HDDC2; 5'-nucleotidase: NT5E.
  Thymidine => dTMP. ATP + Thymidine <=> ADP + dTMP (R01567, EC 2.7.1.21). Catalysed by thymidine kinase: TK2, TK1.
  Thymidine <=> Thymine. Thymidine + Orthophosphate <=> Thymine + 2-Deoxy-D-ribose 1-phosphate (R01570, EC 2.4.2.4). Catalysed by thymidine phosphorylase: TYMP (130248259).
  dTDP => dTMP. dTDP + H2O <=> dTMP + Orthophosphate (R02092, EC 3.6.1.5). Catalysed by apyrase: ENTPD3, ENTPD1, ENTPD8, 130260147.
  dTTP => dTDP. dTTP + H2O <=> dTDP + Orthophosphate (R02095, EC 3.6.1.5). Catalysed by apyrase: ENTPD3, ENTPD1, ENTPD8, 130260147.
  dTTP => dTMP. dTTP + H2O <=> dTMP + Diphosphate (R11323, EC 3.6.1.9, 3.6.1.-). Catalysed by ectonucleotide pyrophosphatase/phosphodiesterase family member 1/3: ENPP1 (130251307), ENPP3 (130251618); putative bifunctional nucleoside triphosphate pyrophosphatase / methyltransferase: ASMTL (130248365).
  Adenosine <=> AMP. ATP + Adenosine <=> ADP + AMP (R00185, EC 2.7.1.20). Catalysed by adenosine kinase: ADK (130254966).
  Adenosine <=> Adenine. Adenosine + Orthophosphate <=> Adenine + alpha-D-Ribose 1-phosphate (R01561, EC 2.4.2.1). Catalysed by purine-nucleoside phosphorylase: 130257634, PNP; purine-nucleoside/S-methyl-5'-thioadenosine phosphorylase / adenosine deaminase: LACC1.
  Xanthine => Xanthosine 5'-phosphate. Xanthosine 5'-phosphate + Diphosphate <=> Xanthine + 5-Phospho-alpha-D-ribose 1-diphosphate (R02142, EC 2.4.2.8). Catalysed by hypoxanthine phosphoribosyltransferase: HPRT1.
  Xanthosine 5'-phosphate => Xanthosine. Xanthosine 5'-phosphate + H2O <=> Xanthosine + Orthophosphate (R02719, EC 3.1.3.5). Catalysed by 5'-nucleotidase: NT5C1B, 130253939, NT5C2, NT5M, NT5C, 130262012, NT5C1A; 5'-nucleotidase: NT5E.
  Xanthosine <=> Xanthine. Xanthosine + Orthophosphate <=> Xanthine + alpha-D-Ribose 1-phosphate (R02297, EC 2.4.2.1). Catalysed by purine-nucleoside phosphorylase: 130257634, PNP.
  ATP => ADP. ATP + H2O <=> ADP + Orthophosphate (R00086, EC 3.6.1.15, 3.6.1.5, 3.6.1.-). Catalysed by adenosinetriphosphatase: ENTPD2 (130260220); apyrase: ENTPD3, ENTPD1, ENTPD8, 130260147; nucleoside-triphosphatase: NTPCR (130250941).
  ATP => AMP. ATP + H2O <=> AMP + Diphosphate (R00087, EC 3.6.1.9). Catalysed by ectonucleotide pyrophosphatase/phosphodiesterase family member 1/3: ENPP1, ENPP3.
  GTP => GDP. GTP + H2O <=> GDP + Orthophosphate (R00335, EC 3.6.1.5). Catalysed by apyrase: ENTPD3, ENTPD1, ENTPD8, 130260147.
  GTP => GMP. GTP + H2O <=> GMP + Diphosphate (R00426, EC 3.6.1.9). Catalysed by ectonucleotide pyrophosphatase/phosphodiesterase family member 1/3: ENPP1, ENPP3.
  UTP => UDP. UTP + H2O <=> UDP + Orthophosphate (R00159, EC 3.6.1.5). Catalysed by apyrase: ENTPD3, ENTPD1, ENTPD8, 130260147.
  UTP => UMP. UTP + H2O <=> UMP + Diphosphate (R00662, EC 3.6.1.9, 3.6.1.-). Catalysed by ectonucleotide pyrophosphatase/phosphodiesterase family member 1/3: ENPP1, ENPP3; putative bifunctional nucleoside triphosphate pyrophosphatase / methyltransferase: ASMTL.
  CTP => CMP. CTP + H2O <=> CMP + Diphosphate (R00515, EC 3.6.1.9, 3.6.1.-). Catalysed by ectonucleotide pyrophosphatase/phosphodiesterase family member 1/3: ENPP1, ENPP3; putative bifunctional nucleoside triphosphate pyrophosphatase / methyltransferase: ASMTL.
  CTP => CDP. CTP + H2O <=> CDP + Orthophosphate (R00569, EC 3.6.1.5). Catalysed by apyrase: ENTPD3, ENTPD1, ENTPD8, 130260147.
  XTP => Xanthosine 5'-phosphate. XTP + H2O <=> Xanthosine 5'-phosphate + Diphosphate (R02720, EC 3.6.1.66). Catalysed by XTP/dITP diphosphohydrolase: ITPA (130256372).
  dIDP <=> dITP. ATP + dIDP <=> ADP + dITP (R03530, EC 2.7.4.6). Catalysed by nucleoside-diphosphate kinase: NME6, NME7, 130259116, 130259118, 130260639, 130260679; adenylate/nucleoside-diphosphate kinase: AK9.
  dITP => 2'-Deoxyinosine 5'-phosphate. dITP + H2O <=> 2'-Deoxyinosine 5'-phosphate + Diphosphate (R03531, EC 3.6.1.66). Catalysed by XTP/dITP diphosphohydrolase: ITPA.
  2'-Deoxyinosine 5'-phosphate => Deoxyinosine. 2'-Deoxyinosine 5'-phosphate + H2O <=> Deoxyinosine + Orthophosphate (R12958, EC 3.1.3.5, 3.1.3.89). Catalysed by 5'-nucleotidase: NT5C1B, 130253939, NT5C2, NT5M, NT5C, 130262012, NT5C1A; 5'-deoxynucleotidase: HDDC2; 5'-nucleotidase: NT5E.
  Deoxyinosine <=> Hypoxanthine. Deoxyinosine + Orthophosphate <=> Hypoxanthine + 2-Deoxy-D-ribose 1-phosphate (R02748, EC 2.4.2.1). Catalysed by purine-nucleoside phosphorylase: 130257634, PNP.
  ITP => IDP. ITP + H2O <=> IDP + Orthophosphate (R00719, EC 3.6.1.5). Catalysed by apyrase: ENTPD3, ENTPD1, ENTPD8, 130260147.
  IDP <=> ITP. ATP + IDP <=> ADP + ITP (R00722, EC 2.7.4.6). Catalysed by nucleoside-diphosphate kinase: NME6, NME7, 130259116, 130259118, 130260639, 130260679; adenylate/nucleoside-diphosphate kinase: AK9.
  IDP => IMP. IDP + H2O <=> IMP + Orthophosphate (R00961, EC 3.6.1.5, 3.6.1.6). Catalysed by apyrase: ENTPD3, ENTPD1, ENTPD8, 130260147; ectonucleoside triphosphate diphosphohydrolase 5/6: ENTPD6, ENTPD5; soluble calcium-activated nucleotidase 1: CANT1; ectonucleoside triphosphate diphosphohydrolase 4: ENTPD4.
  dAMP <=> dADP. ATP + dAMP <=> ADP + dADP (R01547, EC 2.7.4.3). Catalysed by adenylate kinase: AK7, AK5, AK4, AK1, AK8, AK2; adenylate kinase: AK6; adenylate/nucleoside-diphosphate kinase: AK9.
  dAMP => Deoxyadenosine. dAMP + H2O <=> Deoxyadenosine + Orthophosphate (R02088, EC 3.1.3.5, 3.1.3.89). Catalysed by 5'-nucleotidase: NT5C1B, 130253939, NT5C2, NT5M, NT5C, 130262012, NT5C1A; 5'-deoxynucleotidase: HDDC2; 5'-nucleotidase: NT5E.
  Deoxyadenosine => dAMP. ATP + Deoxyadenosine <=> ADP + dAMP (R02089, EC 2.7.1.76). Catalysed by deoxycitidine/deoxyadenosine/deoxyguanosine kinase: DCK, 130258975.
  Deoxyadenosine => Deoxyinosine. Deoxyadenosine + H2O <=> Deoxyinosine + Ammonia (R02556, EC 3.5.4.4). Catalysed by adenosine deaminase: ADA; adenosine deaminase CECR1: ADA2.
  Deoxyadenosine <=> Adenine. Deoxyadenosine + Orthophosphate <=> Adenine + 2-Deoxy-D-ribose 1-phosphate (R02557, EC 2.4.2.1). Catalysed by purine-nucleoside phosphorylase: 130257634, PNP.

[Modules complete in this genome]
  Adenine ribonucleotide biosynthesis, IMP => ADP,ATP (M00049)
  Guanine ribonucleotide biosynthesis, IMP => GDP,GTP (M00050)
  Pyrimidine ribonucleotide biosynthesis, UMP => UDP/UTP,CDP/CTP (M00052)
  Deoxyribonucleotide biosynthesis, ADP/GDP/CDP/UDP => dATP/dGTP/dCTP/dUTP (M00053)
  Pyrimidine deoxyribonucleotide biosynthesis, UDP => dTTP (M00938)
  Guanine ribonucleotide degradation, GMP => Urate (M00959)
  Adenine ribonucleotide degradation, AMP => Urate (M00958)
